GCA_013393365.1 (dienerlab/2026_strain_course): pyrimidine deoxyribonucleotides de novo biosynthesis II
Organism: an organism or community that the file does not name
35 reactions and 5 genes.

1. NAD+ phosphohydrolase (rxn00076_c0), EC 3.6.1.23, 3.6.1.9
   H2O + NAD => 2 H+ + AMP + Nicotinamide ribonucleotide  (cytosol)
   Genes: AP022321_1_449

2. ATP:2'-deoxy-5-hydroxymethylcytidine-5'-diphosphate phosphotransferase (rxn00107_c0), EC 2.7.4.6
   ATP + 2'-Deoxy-5-hydroxymethylcytidine-5'-diphosphate <=> ADP + 2'-Deoxy-5-hydroxymethylcytidine-5'-triphosphate  (cytosol)

3. ATP:UDP phosphotransferase (rxn00117_c0), EC 2.7.4.6
   ATP + UDP <=> ADP + UTP  (cytosol)

4. Uridine triphosphate pyrophosphohydrolase (rxn00463_c0), EC 3.6.1.23, 3.6.1.9
   H2O + UTP => PPi + 2 H+ + UMP  (cytosol)
   Genes: AP022321_1_449

5. Anaerobic Uridine desoxribonucleotide-triphosphate reductase (rxn90016_c0), EC 1.1.98.6
   H+ + UTP + Formate => H2O + CO2 + dUTP  (cytosol)
   Genes: AP022321_1_1117

6. dUTP nucleotidohydrolase (rxn01519_c0), EC 3.6.1.23, 3.6.1.9
   H2O + dUTP => PPi + 2 H+ + dUMP  (cytosol)
   Genes: AP022321_1_449

7. 5,10-Methylenetetrahydrofolate:dUMP C-methyltransferase (rxn01520_c0), EC 2.1.1.45
   5-10-Methylenetetrahydrofolate + dUMP => Dihydrofolate + dTMP  (cytosol)
   Genes: AP022321_1_1348

8. TMDSf (rxn11007_c0), EC 2.1.1.45
   5-10-Methylenetetrahydrofolate + dUMP + FMNH2 <=> H+ + FMN + Tetrahydrofolate + dTMP  (cytosol)
   Genes: AP022321_1_1348

9. ATP:dUDP phosphotransferase (rxn01678_c0), EC 2.7.4.6
   ATP + dUDP <=> ADP + dUTP  (cytosol)

10. FAD nucleotidohydrolase (rxn00121_c0), EC 3.6.1.23, 3.6.1.9
   H2O + FAD => 2 H+ + AMP + FMN  (cytosol)
   Genes: AP022321_1_449

11. UDP-glucose glucophosphohydrolase (rxn00212_c0), EC 3.6.1.23, 3.6.1.9
   H2O + UDP-glucose => 2 H+ + UMP + Glucose-1-phosphate  (cytosol)
   Genes: AP022321_1_449

12. ATP:GDP phosphotransferase (rxn00237_c0), EC 2.7.4.6
   ATP + GDP <=> ADP + GTP  (cytosol)

13. ATP:nucleoside-diphosphate phosphotransferase (rxn00238_c0), EC 2.7.4.6
   ATP + NDP <=> ADP + NTP  (cytosol)

14. GTP diphosphohydrolase (diphosphate-forming) (rxn00301_c0), EC 3.6.1.23, 3.6.1.9
   H2O + GTP => PPi + 2 H+ + GMP  (cytosol)
   Genes: AP022321_1_449

15. 3'-phosphoadenylyl-sulfate sulfohydrolase (rxn00359_c0), EC 3.6.1.23, 3.6.1.9
   H2O + 3-phosphoadenylylsulfate => 2 H+ + Adenosine 3-5-bisphosphate + Sulfate  (cytosol)
   Genes: AP022321_1_449

16. ATP:CDP phosphotransferase (rxn00409_c0), EC 2.7.4.6
   ATP + CDP <=> ADP + CTP  (cytosol)

17. Anaerobic Cytosine desoxribonucleotide-triphosphate reductase (rxn90014_c0), EC 1.1.98.6
   H+ + Formate + CTP => H2O + CO2 + dCTP  (cytosol)
   Genes: AP022321_1_1117

18. ATP:dCDP phosphotransferase (rxn01673_c0), EC 2.7.4.6
   ATP + dCDP <=> ADP + dCTP  (cytosol)

19. ATP:IDP phosphotransferase (rxn00515_c0), EC 2.7.4.6
   ATP + IDP <=> ADP + ITP  (cytosol)

20. Inosine 5'-triphosphate pyrophosphohydrolase (rxn00514_c0), EC 3.6.1.23, 3.6.1.9
   H2O + ITP => PPi + 2 H+ + IMP  (cytosol)
   Genes: AP022321_1_449

21. ATP:dADP phosphotransferase (rxn00839_c0), EC 2.7.4.6
   ATP + dADP <=> ADP + dATP  (cytosol)

22. ATP:dTDP phosphotransferase (rxn01512_c0), EC 2.7.4.6
   ATP + dTDP <=> ADP + TTP  (cytosol)

23. XTP pyrophosphohydrolase (rxn01962_c0), EC 3.6.1.23, 3.6.1.9
   H2O + XTP => PPi + 2 H+ + XMP  (cytosol)
   Genes: AP022321_1_449

24. Deamino-NAD+ nucleotidohydrolase (rxn02154_c0), EC 3.6.1.23, 3.6.1.9
   H2O + Deamido-NAD => 2 H+ + AMP + Nicotinate ribonucleotide  (cytosol)
   Genes: AP022321_1_449

25. Dephospho-CoA nucleotidohydrolase (rxn02176_c0), EC 3.6.1.23, 3.6.1.9
   H2O + Dephospho-CoA => 2 H+ + AMP + Phosphopantetheine  (cytosol)
   Genes: AP022321_1_449

26. ATP:dIDP phosphotransferase (rxn02517_c0), EC 2.7.4.6
   ATP + dIDP <=> ADP + dITP  (cytosol)

27. 2'-Deoxyinosine-5'-triphosphate pyrophosphohydrolase (rxn02518_c0), EC 3.6.1.23, 3.6.1.9
   H2O + dITP => PPi + 2 H+ + dIMP  (cytosol)
   Genes: AP022321_1_449

28. Dinucleotide nucleotidohydrolase (rxn05763_c0), EC 3.6.1.23, 3.6.1.9
   H2O + Dinucleotide => 2 Mononucleotide  (cytosol)
   Genes: AP022321_1_449

29. ATP:deoxynucleoside-phosphate phosphotransferase (rxn06630_c0), EC 2.7.4.25, 2.7.4.14, 2.7.4.13
   ATP + Deoxynucleoside phosphate <=> ADP + Deoxynucleoside diphosphate  (cytosol)
   Genes: AP022321_1_985

30. inosine triphosphate pyrophosphatase (rxn11771_c0), EC 3.6.1.23, 3.6.1.9
   H2O + 6-Thioinosine-5'-triphosphate => PPi + H+ + 6-Thioinosine 5'-monophosphate  (cytosol)
   Genes: AP022321_1_449

31. Anaerobic Adenosine desoxribonucleotide-triphosphate reductase (rxn90013_c0), EC 1.1.98.6
   H+ + ATP + Formate => H2O + CO2 + dATP  (cytosol)
   Genes: AP022321_1_1117

32. Anaerobic Guanine desoxribonucleotide-triphosphate reductase (rxn90015_c0), EC 1.1.98.6
   H+ + Formate + GTP => H2O + CO2 + dGTP  (cytosol)
   Genes: AP022321_1_1117

33. 2'-Deoxyguanosine 5'-triphosphate diphosphohydrolase (rxn01351_c0), EC 3.6.1.23, 3.6.1.9
   H2O + dGTP => PPi + 2 H+ + dGMP  (cytosol)
   Genes: AP022321_1_449

34. ATP:(d)GMP phosphotransferase (rxn01509_c0), EC 2.7.4.8
   H+ + ATP + dGMP <=> ADP + dGDP  (cytosol)
   Genes: AP022321_1_973

35. ATP:dGDP phosphotransferase (rxn01353_c0), EC 2.7.4.6
   ATP + dGDP <=> ADP + dGTP  (cytosol)